Retinol metabolism in Lactobacillus delbrueckii subsp. bulgaricus ND02
Subsystem of Lactobacillus delbrueckii subsp. bulgaricus ND02 (Tjmoutinho/Lactobacillus), a genome-scale metabolic model of Lactobacillus delbrueckii subsp. bulgaricus ND02. It holds 4 reactions and 5 genes.
The model file names no subsystems; reactions are grouped by the subsystem or pathway that their identifiers have in BiGG, VMH, KEGG or MetaCyc, so a group may be only a fragment of its pathway.

1. Palmitoyl-CoA:retinol O-acyltransferase, EC 2.3.1.76
   Palmitoyl-CoA + Retinol ⇌ CoA + Retinol palmitate  (cytosol)
   Genes: 767455_._3_._peg_._579

2. Acyl-CoA:retinol O-acyltransferase, EC 2.3.1.76
   Retinol + Acyl-CoA ⇌ CoA + H+ + Retinyl ester  (cytosol)
   Genes: 767455_._3_._peg_._579

3. Retinol:NAD+ oxidoreductase, EC 1.1.1.1, 1.1.1.105
   NAD + Retinol ⇌ NADH + H+ + Retinal  (cytosol)
   Genes: 767455_._3_._peg_._1103 or 767455_._3_._peg_._1618 or 767455_._3_._peg_._838 or 767455_._3_._peg_._972

4. Palmitoyl-CoA:retinol O-acyltransferase, EC 2.3.1.76
   Palmitoyl-CoA + 11-cis-Retinol ⇌ CoA + 11-cis-Retinyl palmitate  (cytosol)
   Genes: 767455_._3_._peg_._579